KBase model GCF_000007365.1: Transport
Organism: Buchnera aphidicola str. Sg (Schizaphis graminum)
13 reactions and 6 genes.
The model file names no subsystems; reactions are grouped by the subsystem or pathway that their identifiers have in BiGG, VMH, KEGG or MetaCyc, so a group may be only a fragment of its pathway.

1. phosphate ABC transporter permease protein (rxn11268_c0)
   PPi [cytosol] + H+ [cytosol] → PPi [extracellular space] + H+ [extracellular space]
   Genes: BUSG_RS02985

2. salicin transport via PEP:Pyr PTS (rxn05647_c0)
   Phosphoenolpyruvate [cytosol] + Salicin [extracellular space] ⇌ Pyruvate [cytosol] + Salicin-6P [cytosol]
   Genes: ptsI

3. cytochrome oxidase bo3 (ubiquinol-8: 2.5 protons) (rxn10113_c0)
   0.5 O2 [cytosol] + 2.5 H+ [cytosol] + Ubiquinol-8 [cytosol] → H2O [cytosol] + 2.5 H+ [extracellular space] + Ubiquinone-8 [cytosol]
   Genes: cyoA or cyoC or cyoD or cyoB

4. Mg2+-importing ATPase (rxn10571_c0), EC 3.6.3.2, 7.2.2.m
   H2O [cytosol] + ATP [cytosol] + Mg [extracellular space] → ADP [cytosol] + Phosphate [cytosol] + H+ [cytosol] + Mg [cytosol]

5. Inorganic phosphate transporter (rxn05312_c0), EC 2.A.20.-.-
   Phosphate [extracellular space] + H+ [extracellular space] ⇌ Phosphate [cytosol] + H+ [cytosol]
   Genes: BUSG_RS02985

6. O2 transport via diffusion (rxn05468_c0)
   O2 [extracellular space] ⇌ O2 [cytosol]

7. CO2 transporter via diffusion (rxn05467_c0)
   CO2 [extracellular space] ⇌ CO2 [cytosol]

8. transport of 4-hydroxybenzyl alcohol [extraorganism-cytosol](passive) (rxn12376_c0)
   4-Hydroxy-benzylalcohol [cytosol] → 4-Hydroxy-benzylalcohol [extracellular space]

9. Copper transport via ABC system (rxn10481_c0)
   H2O [cytosol] + ATP [cytosol] + Cu2+ [extracellular space] → ADP [cytosol] + Phosphate [cytosol] + Cu2+ [cytosol] + H+ [cytosol]

10. sulfate transport in via proton symport (rxn05651_c0), EC 2.A.53.-.-
   Sulfate [extracellular space] + H+ [extracellular space] → Sulfate [cytosol] + H+ [cytosol]

11. chlorideion transport out via diffusion (rxn10473_c0)
   Cl- [extracellular space] → Cl- [cytosol]

12. Ammonia transport via diffusion (rxn05466_c0)
   NH3 [extracellular space] → NH3 [cytosol]

13. cobalt transport in/out via permease (no H+) (rxn10474_c0)
   Co2+ [extracellular space] → Co2+ [cytosol]

Genes: BUSG_RS02985, ptsI, cyoA, cyoC, cyoD, cyoB